# Bacterial chemotaxis - Bacillus amyloliquefaciens IT-45
KEGG pathway bami02030
Organism: Bacillus amyloliquefaciens IT-45 (Prokaryotes > Bacteria > Bacilli > Bacillus)
Derived from the reference map by orthology, which does not show that the pathway is active here.
Class: Cellular Processes > Cell motility

[Interactions and regulation (reference wiring, genes placed by orthology)]
  KSO_011215 [cheA] activates KSO_010485 [cheY]/KSO_011265 [cheY], KSO_011220 [cheB] and KSO_012470 [cheV] by phosphorylation.
  KSO_011220 [cheB] activates and inhibits KSO_005015 [mcp] group (KSO_005015 [mcp], KSO_005020 [mcp], KSO_005025 [mcp], KSO_005030 [mcp], KSO_012515 [mcp]) by demethylation.
  KSO_005015 [mcp] group activates the complex of KSO_011210 [cheW] + KSO_011215 [cheA].
  KSO_010485 [cheY]/KSO_011265 [cheY] acts indirectly on the complex of KSO_011270 [fliN] + fliM + fliG.
  KSO_010485 [cheY]/KSO_011265 [cheY] dissociates from KSO_011205 [cheC].
  KSO_011205 [cheC] binds KSO_011200 [cheD].
  KSO_011200 [cheD] activates KSO_005015 [mcp] group.
  The complex of KSO_011270 [fliN] + fliM + fliG acts indirectly on the complex of KSO_005625 [motA]/KSO_012640 [motA] + motB/KSO_005630 [motB].
  KSO_008980 [cheR] activates and inhibits KSO_005015 [mcp] group by methylation.
  KSO_011270 [fliN] inhibits KSO_010485 [cheY]/KSO_011265 [cheY] by dephosphorylation.
  D-Ribose activates KSO_002505 [rbsB].

[Genes]
  KSO_005015: Methyl-accepting chemotaxis protein [K03406]
  KSO_005020: methyl-accepting chemotaxis protein [K03406]
  KSO_005025: methyl-accepting chemotaxis protein [K03406]
  KSO_005030: methyl-accepting chemotaxis protein [K03406]
  KSO_012515: Methyl-accepting chemotaxis protein tlpB [K03406]
  KSO_002505: HTH-type transcriptional repressor PurR [K10439]
  KSO_011215: two-component system, chemotaxis family, sensor kinase CheA [K03407; EC 2.7.13.3]
  KSO_011210: Chemotaxis protein [K03408]
  KSO_010485: hypothetical protein [K03413]
  KSO_011265: two-component system, chemotaxis family, response regulator [K03413]
  KSO_011205: chemotaxis protein CheC [K03410]
  KSO_011220: chemotaxis-specific protein-glutamate methyltransferase [K03412; EC 3.1.1.61, 3.5.1.44]
  KSO_012470: chemotaxis protein CheV [K03415]
  KSO_011200: chemoreceptor glutamine deamidase CheD [K03411; EC 3.5.1.44]
  KSO_008980: methyl-accepting chemotaxis proteins (MCPs) methyltransferase [K00575; EC 2.1.1.80]
  fliG (KSO_011325): flagellar motor switch protein G [K02410]
  fliM (KSO_011275): flagellar motor switch protein FliM [K02416]
  KSO_011270: flagellar motor switch protein [K02417]
  KSO_005625: flagellar motor protein MotP [K02556]
  KSO_012640: flagellar motor protein MotA [K02556]
  KSO_005630: flagellar motor protein MotS [K02557]
  motB (KSO_012645): flagellar motor protein MotB [K02557]
